allOutput (diCenzo-GC/S_meliloti_pSymA_swapping): genome-scale metabolic model of an organism or community that the file does not name
File allOutput.mat in the GitHub repository diCenzo-GC/S_meliloti_pSymA_swapping.

The model has 1828 reactions, 1579 metabolites and 1575 genes. Metabolites by compartment: cytosol 1311, extracellular space 268.
The model file names no subsystems; reactions are grouped by the subsystem or pathway that their identifiers have in BiGG, VMH, KEGG or MetaCyc, so a group may be only a fragment of its pathway.

Subsystems (reactions, genes):
- Reactions with no subsystem: 453, 366
- Exchange and demand reactions: 292, 0
- Transport: 228, 437
- Purine metabolism: 72, 104
- Pyrimidine metabolism: 50, 40
- Porphyrin and chlorophyll metabolism: 44, 32
- Fatty acid biosynthesis: 38, 37
- Glycine, serine and threonine metabolism: 32, 57
- Arginine and proline metabolism: 31, 34
- Valine, leucine and isoleucine degradation: 25, 25
- Aminoacyl-tRNA biosynthesis: 21, 22
- Glyoxylate and dicarboxylate metabolism: 20, 42
- Pentose phosphate pathway: 20, 33
- Phenylalanine, tyrosine and tryptophan biosynthesis: 19, 20
- Glycolysis / Gluconeogenesis: 19, 32
- Lipopolysaccharide biosynthesis: 18, 8
- Fatty acid elongation: 18, 12
- Cysteine and methionine metabolism: 17, 17
- Pentose and glucuronate interconversions: 16, 21
- Alanine, aspartate and glutamate metabolism: 16, 37
- Amino sugar and nucleotide sugar metabolism: 16, 24
- Histidine metabolism: 16, 25
- Galactose metabolism: 15, 22
- Nicotinate and nicotinamide metabolism: 14, 16
- Ubiquinone and other terpenoid-quinone biosynthesis: 14, 13
- Vitamin B6 metabolism: 13, 11
- Folate biosynthesis: 13, 10
- Citrate cycle (TCA cycle): 12, 10
- Terpenoid backbone biosynthesis: 12, 6
- Pantothenate and CoA biosynthesis: 11, 10
- Starch and sucrose metabolism: 10, 9
- Lysine biosynthesis: 10, 8
- Pyruvate metabolism: 10, 16
- Valine, leucine and isoleucine biosynthesis: 9, 6
- One carbon pool by folate: 9, 14
- Riboflavin metabolism: 9, 7
- Fructose and mannose metabolism: 8, 11
- Benzoate degradation: 7, 9
- Streptomycin biosynthesis: 7, 15
- Thiamine metabolism: 7, 7
- Methane metabolism: 7, 12
- Nitrogen metabolism: 7, 17
- Lysine degradation: 6, 8
- Glycerolipid metabolism: 6, 19
- Phenylalanine metabolism: 6, 11
- Glycerophospholipid metabolism: 6, 7
- Inositol phosphate metabolism: 6, 7
- Peptidoglycan biosynthesis: 6, 4
- Propanoate metabolism: 6, 6
- Glutathione metabolism: 6, 11
- Fatty Acid Degradation: 5, 13
- Carbon fixation in photosynthetic organisms: 5, 13
- Ascorbate and aldarate metabolism: 5, 2
- Tyrosine metabolism: 5, 4
- beta-Alanine metabolism: 4, 5
- Biotin metabolism: 4, 4
- L-idonate degradation: 3, 3
- Naphthalene degradation: 3, 1
- Carotenoid biosynthesis: 3, 1
- D-Glutamine and D-glutamate metabolism: 3, 3
- D-Alanine metabolism: 3, 4
- Sulfur metabolism: 3, 3
- Taurine and hypotaurine metabolism: 2, 2
- Butanoate metabolism: 2, 7
- superpathway of chorismate metabolism: 2, 1
- Synthesis and degradation of ketone bodies: 2, 2
- Tryptophan metabolism: 2, 2
- long-chain fatty acid activation: 2, 4
- Butirosin and neomycin biosynthesis: 2, 1
- glycerol-3-phosphate to cytochrome bo oxidase electron transfer: 2, 1
- Cyanoamino acid metabolism: 2, 2
- Phosphonate and phosphinate metabolism: 2, 2
- (aminomethyl)phosphonate degradation: 2, 2
- Lipid A-core biosynthesis (E. coli K-12): 2, 0
- superpathway of fatty acid biosynthesis II (plant): 2, 3
- Polycyclic aromatic hydrocarbon degradation: 1, 1
- pentose phosphate pathway (oxidative branch) I: 1, 1
- superoxide radicals degradation: 1, 2
- trehalose biosynthesis I: 1, 1
- Aminobenzoate degradation: 1, 2
- Selenocompound metabolism: 1, 1
- Dioxin degradation: 1, 1
- Biosynthesis of siderophore group nonribosomal peptides: 1, 1
- catechol degradation to beta-ketoadipate: 1, 1
- L-valine degradation I: 1, 1
- superpathway of (Kdo)2-lipid A biosynthesis: 1, 2
- superpathway of phospholipid biosynthesis I (bacteria): 1, 2
- ATP biosynthesis: 1, 10
- aerobic respiration I (cytochrome c): 1, 2
- L-lysine biosynthesis I: 1, 5
- superpathway of histidine, purine, and pyrimidine biosynthesis: 1, 1
- choline-O-sulfate degradation: 1, 1
- Carbon fixation pathways in prokaryotes: 1, 4
- aminopropanol phosphate biosynthesis II: 1, 0
- Tropane, piperidine and pyridine alkaloid biosynthesis: 1, 0
- molybdenum cofactor biosynthesis: 1, 3
- superpathway of trimethylamine degradation: 1, 1
- succinoglycan biosynthesis: 1, 1

Biomass reaction Bulk soil biomass reaction: 0.0001 CoA + 0.0001 NADH + 0.0001 NAD + 0.0001 NADP + 0.0001 NADPH + 0.0001 Pyridoxal phosphate + 0.0001 Mg + 0.0001 fe3 + 0.0001 Fe2+ + 0.0001 K+ + 0.0001 Zn2+ + 0.0177509 Peptidoglycan polymer (n subunits) + 0.0001 Ubiquinone-8 + 0.0001 GSH + 5.2742e-05 Spermidine + 0.0001 Mn2+ + 0.0001 Tetrahydrofolate + 0.0001 FAD + 0.0001 FADH2 + 0.0001 TPP + 0.0128985 Phosphatidylglycerol dioctadec-11-enoyl + 0.0001 5-10-Methylenetetrahydrofolate + 0.000263561 Putrescine + 0.0001 PAN + 0.02467 Glycogen + 0.0001 Calomide + 0.0001 Co2+ + 0.0001 Folate + 0.00330731 1,2-Diacyl-sn-glycerol dioctadec-11-enoyl + 0.0001 Riboflavin + 0.0435245 phosphatidylethanolamine dioctadec-11-enoyl + 0.0001 Na+ + 0.0001 BIOT + 0.0001 Holo-[carboxylase] + 0.0001 Oxidized glutathione + 0.0001 Ca2+ + 0.00718533 core oligosaccharide lipid A + 0.00272529 cardiolipin tetraoctadec-11-enoyl + 0.0973693 Lecithin + 0.0033778 Ornithine lipid + 1.02219 Poly-beta-hydroxybutyrate + 0.0249187 n subunits low molecular weight succinoglycan + 0.00622968 n subunits high molecular weight succinoglycan + 0.000906123 DNA + 0.00229662 RNA + 0.000454581 Protein => 0.0177509 Peptidoglycan polymer (n-1 subunits) + 0.02467 glycogen(n-1) + Biomass + 1.02219 ((R)-3-Hydroxybutanoyl)(n-2) + 0.0249187 n-1 subunits low molecular weight succinoglycan + 0.00622968 n-1 subunits high molecular weight succinoglycan

Biomass reaction Rhizosphere soil biomass reaction: 0.0177509 Peptidoglycan polymer (n subunits) + 5.2742e-05 Spermidine + 0.0128985 Phosphatidylglycerol dioctadec-11-enoyl + 0.000263561 Putrescine + 0.02467 Glycogen + 0.00330731 1,2-Diacyl-sn-glycerol dioctadec-11-enoyl + 0.0435245 phosphatidylethanolamine dioctadec-11-enoyl + 0.00718533 core oligosaccharide lipid A + 0.00272529 cardiolipin tetraoctadec-11-enoyl + 0.0973693 Lecithin + 0.0033778 Ornithine lipid + 1.02219 Poly-beta-hydroxybutyrate + 0.0498374 n subunits low molecular weight succinoglycan + 0.0124594 n subunits high molecular weight succinoglycan + 0.000906123 DNA + 0.00229662 RNA + 0.000454581 Protein + 0.000892701 Nod factor => 0.0177509 Peptidoglycan polymer (n-1 subunits) + 0.02467 glycogen(n-1) + Biomass + 1.02219 ((R)-3-Hydroxybutanoyl)(n-2) + 0.0498374 n-1 subunits low molecular weight succinoglycan + 0.0124594 n-1 subunits high molecular weight succinoglycan